AGORA2 Escherichia coli O91 H21 str B2F1: Sulfur metabolism
Organism: Escherichia coli O91 H21 str B2F1
8 reactions and 10 genes.

reaction | equation | compartment | EC | gene rule | PMID
APSRmq: Adenosine phosphosulfate reductase (Menaquinol) | Menaquinol 8 + Phosphoadenosine phosphosulfate → 2 proton + Menaquinone 8 + adenosine 3,5-bismonophosphate(4-) + Sulfite | cytosol | 1.8.4.8 | 1078030.1.1456_12.peg | -
SULRi: sulfite reductase (NADPH2) | 5 proton + 3 Nicotinamide adenine dinucleotide phosphate - reduced + Sulfite → 3 Water + Hydrogen sulfide + 3 Nicotinamide adenine dinucleotide phosphate | cytosol | 1.8.1.2 | 1078030.1.1457_14.peg or 1078030.1.1458_15.peg | -
THSFST: Thiosulfate Sulfurtransferase | hydrogen cyanide + thiosulfate(2-) ⇌ proton + Sulfite + thiocyanate | cytosol | 2.8.1.1 | KEO_RS0105425 | -
SADT2: Sulfate adenyltransferase | ATP + GTP + Water + sulfate → 5-adenylyl sulfate(2-) + GDP + hydrogenphosphate + Diphosphate | cytosol | 2.7.7.4 | KEO_RS0107195 and KEO_RS0107200 | -
TAUDO: Taurine dioxygenase | 2-Oxoglutarate + O2 + Taurine → Aminoacetaldehyde + Carbon dioxide + proton + Sulfite + Succinate | cytosol | 1.14.11.17 | KEO_RS0102425 | -
TFMO2: FMN-dependent monooxygenase taurine | Reduced FMN + O2 + Taurine → Aminoacetaldehyde + FMN + Water + proton + Sulfite | cytosol | - | KEO_RS0113360 | -
PAAMOR: AMP,sulfite:thioredoxin-disulfide oxidoreductase(adenosine-5-phosphosulfate-forming) | Water + Phosphoadenosine phosphosulfate + Reduced thioredoxin → AMP + 2 proton + hydrogenphosphate + Sulfite + Oxidized thioredoxin | cytosol | 1.8.4.10 | KEO_RS0107255 and unknown gene | -
TRDRr: Thioredoxin reductase (EC 1.8.1.9) | proton + Nicotinamide adenine dinucleotide phosphate - reduced + Oxidized thioredoxin ⇌ Nicotinamide adenine dinucleotide phosphate + Reduced thioredoxin | cytosol | 1.8.1.9 | KEO_RS0113120 | -